Phosphonate and phosphinate metabolism in Parvibaculum lavamentivorans (strain DS-1 / DSM 13023 / NCIMB 13966)
Subsystem of Path2Models BMID000000141938, a genome-scale metabolic model of Parvibaculum lavamentivorans (strain DS-1 / DSM 13023 / NCIMB 13966). It holds 3 reactions and 3 genes.
The model assigns no subsystems; reactions are grouped by the KEGG pathway of their KEGG reaction, so a group may be only a fragment of its pathway. Arrows are two-way because the pipeline did not curate directions.

1. Phosphonoacetate phosphonohydrolase, EC 3.11.1.2
   H2O + hydrogen phosphonatoacetate(2-) <-> H(+) + acetate + phosphate  (intracellular)
   Genes: Plav_1056

2. acetyl-CoA:demethylphosphinothricin N-acetyltransferase, EC 2.3.1.-
   H(+) + CoA + N-acetyl demethylphosphinothricin <-> acetyl-CoA(4-) + demethyl-phosphinothricin  (intracellular)
   Genes: Plav_1269

3. alpha-D-Ribose-1,2-cyclic-phosphate-5-phosphate + H2O <=> D-Ribose 1,5-bisphosphate, EC 3.1.4.55
   kegg_C20440 + H2O <-> alpha-D-ribose 1,5-bisphosphate  (intracellular)
   Genes: Plav_3115

Genes: Plav_1056, Plav_1269, Plav_3115